# Cardiolipin Biosynthesis CL(16:0/19:0/i-19:0/i-19:0) (SMP0206879)

Organism: Homo sapiens
Category: Metabolite Pathway / Metabolic

## Reactions among these elements
1. Dihydroxyacetone phosphate + NADH => Glycerol 3-phosphate + NAD; catalysed by Glycerol-3-phosphate dehydrogenase [NAD(+)], cytoplasmic (GPD1)

## Proteins
Glycerol-3-phosphate dehydrogenase [NAD(+)], cytoplasmic (GPD1, P21695); 1-Acyl-sn-glycerol-3-phosphate acyltransferase epsilon (AGPAT5, Q9NUQ2); Phosphatidate cytidylyltransferase 2 (CDS2, O95674); CDP-diacylglycerol--glycerol-3-phosphate 3-phosphatidyltransferase, mitochondrial (PGS1, Q32NB8); Phosphatidylglycerophosphatase and protein-tyrosine phosphatase 1 (PTPMT1, Q8WUK0); Cardiolipin synthase (CRLS1, Q9UJA2); Glycerol-3-phosphate acyltransferase

## Genes in the diagram
GPAM

## Metabolites
CDP-DG(i-19:0/i-19:0); Coenzyme A; Cytidine monophosphate; Cytidine triphosphate; Dihydroxyacetone phosphate; Glycerol 3-phosphate; Hydrogen Ion; LysoPA(16:0/0:0); NAD; NADH; Nonadecanoyl-CoA; PG(16:0/16:0); PGP(16:0/19:0); Phosphate; Pyrophosphate; Water

## Description
Cardiolipin (CL) is an important component of the inner mitochondrial membrane where it constitutes about 20% of the total lipid composition. It is essential for the optimal function of numerous enzymes that are involved in mitochondrial energy metabolism (Wikipedia). Cardiolipin biosynthesis occurs mainly in the mitochondria, but there also exists an alternative synthesis route for CDP-diacylglycerol that takes place in the endoplasmic reticulum. This second route may supplement this pathway. All membrane-localized enzymes are coloured dark green in the image. First, dihydroxyacetone phosphate (or glycerone phosphate) from glycolysis is used by the cytosolic enzyme glycerol-3-phosphate dehydrogenase [NAD(+)] to synthesize sn-glycerol 3-phosphate. Second, the mitochondrial outer membrane enzyme glycerol-3-phosphate acyltransferase esterifies an acyl-group to the sn-1 position of sn-glycerol 3-phosphate to form 1-acyl-sn-glycerol 3-phosphate (lysophosphatidic acid or LPA). Third, the enzyme 1-acyl-sn-glycerol-3-phosphate acyltransferase converts LPA into phosphatidic acid (PA or 1,2-diacyl-sn-glycerol 3-phosphate) by esterifying an acyl-group to the sn-2 position of the glycerol backbone. PA is then transferred to the inner mitochondrial membrane to continue cardiolipin synthesis. Fourth, magnesium-dependent phosphatidate cytidylyltransferase catalyzes the conversion of PA into CDP-diacylglycerol. Fifth, CDP-diacylglycerol--glycerol-3-phosphate 3-phosphatidyltransferase synthesizes phosphatidylglycerophosphate (PGP). Sixth, phosphatidylglycerophosphatase and protein-tyrosine phosphatase dephosphorylates PGP to form phosphatidylglycerol (PG). Last, cardiolipin synthase catalyzes the synthesis of cardiolipin by transferring a phosphatidyl group from a second CDP-diacylglycerol to PG. It requires a divalent metal cation cofactor.

## References
PMID 16678169, PMID 21173190, PMID 22409430, PMID 16460752, PMID 24549054, PMID 7772607, PMID 14702039, PMID 17974005